Transport, Vacuolar in Komagataella phaffii GS115
Subsystem of modelPP_EST (edkerk/pcSecYeastSpecies), a genome-scale metabolic model of Komagataella phaffii GS115. It holds 5 reactions.
The model file names no subsystems; reactions are grouped by the subsystem or pathway that their identifiers have in BiGG, VMH, KEGG or MetaCyc, so a group may be only a fragment of its pathway.

1. CO2 vacuolar transport (CO2tv)
   CO2 [cytoplasm] <=> CO2 [vacuole]

2. glucose transport, vacuolar (GLCtv)
   D-Glucose [cytoplasm] <=> D-Glucose [vacuole]

3. H2O transport, vacuolar (H2Otv)
   H2O [cytoplasm] <=> H2O [vacuole]

4. trehalose vacuolar transport via proton symport (TREt2v)
   H+ [cytoplasm] + Trehalose [cytoplasm] <=> Trehalose [vacuole] + H+ [vacuole]

5. Glycogen vacuolar 'transport' via autophagy (GLCNtv)
   Glycogen [cytoplasm] => Glycogen [vacuole]